Lactobacillus amylovorus GRL 1112 (Tjmoutinho/Lactobacillus): Porphyrin and chlorophyll metabolism
Organism: Lactobacillus amylovorus GRL 1112
24 reactions and 1 gene.
The model file names no subsystems; reactions are grouped by the subsystem or pathway that their identifiers have in BiGG, VMH, KEGG or MetaCyc, so a group may be only a fragment of its pathway.

reaction | equation | compartment | EC | gene rule | PMID
L-Glutamate:tRNA(Glu) ligase (AMP-forming) | ATP + L-Glutamate + tRNA-Glu → PPi + AMP + H+ + L-Glutamyl-tRNA-Glu | cytosol | 6.1.1.17, 6.1.1.24 | 695560_._3_._peg_._356 | -
cobyrinate:L-glutamine amido-ligase (ADP-forming) | 2 ADP + 2 Phosphate + 2 L-Glutamate + 2 H+ + Cob(II)yrinate diamide → 2 H2O + 2 ATP + 2 L-Glutamine + Cobyrinate | cytosol | 6.3.5.11 | - | -
precorrin-8X methylmutase | Cobyrinate → 2 H+ + Cobalt-precorrin 8 | cytosol | 5.4.1.2, 5.4.99.60 | - | -
precorrin-6A reductase | NADP + Cobalt-precorrin 6B → NADPH + H+ + Cobalt-precorrin 6 | cytosol | 1.3.1.54 | - | -
protoheme ferro-lyase (protoporphyrin-forming) | Heme + 2 H+ → Protoporphyrin + Fe2+ | cytosol | 4.99.1.1 | - | -
Protoporphyrinogen-IX:oxygen oxidoreductase | 6 H2O + 2 Protoporphyrin → 3 O2 + 2 ProtoporphyrinogenIX | cytosol | 1.3.3.4 | - | -
Coproporphyrinogen:oxygen oxidoreductase(decarboxylating) | 2 H2O + 2 CO2 + ProtoporphyrinogenIX → O2 + 2 H+ + CoproporphyrinogenIII | cytosol | 1.3.3.3 | - | -
Uroporphyrinogen-III carboxy-lyase | 4 CO2 + CoproporphyrinogenIII → 4 H+ + UroporphyrinogenIII | cytosol | 4.1.1.37 | - | -
S-Adenosyl-L-methionine:uroporphyrin-III C-methyltransferase | 2 S-Adenosyl-L-methionine + UroporphyrinogenIII → 2 S-Adenosyl-homocysteine + H+ + Precorrin 2 | cytosol | 2.1.1.107 | - | -
cobalt-precorrin-4 methyltransferase | S-Adenosyl-homocysteine + H+ + Cobalt-precorrin 5 → S-Adenosyl-L-methionine + Cobalt-precorrin 4 | cytosol | 2.1.1.133 | - | -
precorrin-3B C17-methyltransferase | S-Adenosyl-homocysteine + Cobalt-precorrin 4 → S-Adenosyl-L-methionine + Cobalt-precorrin 3 | cytosol | 2.1.1.131 | - | -
S-Adenosyl-L-methionine:uroporphyrin-III C-methyltransferase | NAD + Precorrin 2 → NADH + 2 H+ + Sirohydrochlorin | cytosol | 1.3.1.76 | - | -
S-Adenosyl-L-methionine:uroporphyrin-III C-methyltransferase | Sirohydrochlorin + Fe2+ → 2 H+ + Siroheme | cytosol | 4.99.1.4 | - | -
ATP:cobinamide Cobeta-adenosyltransferase | ATP + H+ + Cobinamide → Triphosphate + Adenosyl cobinamide | cytosol | 2.5.1.17 | - | -
ATP:cob(I)yrinic acid-a,c-diamide Cobeta-adenosyltransferase | Triphosphate + Adenosyl cobyrinate diamide → ATP + H+ + Cob(I)yrinate diamide | cytosol | 2.5.1.17 | - | -
Adenosyl cobinamide kinase | ATP + Adenosyl cobinamide → ADP + H+ + Adenosyl cobinamide phosphate | cytosol | 2.7.1.156 | - | -
Adenosyl cobinamide phosphate guanyltransferase | GTP + Adenosyl cobinamide phosphate → PPi + H+ + Adenosylcobinamide-GDP | cytosol | 2.7.7.62 | - | -
Adenosylcobalamin 5'-phosphate synthase | alpha-Ribazole + Adenosylcobinamide-GDP → H+ + GMP + Calomide | cytosol | 2.7.8.26 | - | -
adenosylcobinamide amidohydrolase | H2O + Adenosyl cobinamide → 1-Aminopropan-2-ol + Adenosylcobyric acid | cytosol | 3.5.1.90 | - | -
adenosylcobyric acid synthase (glutamine-hydrolysing) | 4 ADP + 4 Phosphate + 4 L-Glutamate + 4 H+ + Adenosylcobyric acid → 4 H2O + 4 ATP + 4 L-Glutamine + Adenosyl cobyrinate diamide | cytosol | 6.3.5.10 | - | -
Fe(II):oxygen oxidoreductase | 2 H2O + 4 fe3 → O2 + 4 H+ + 4 Fe2+ | cytosol | 1.16.3.1 | - | -
Nicotinate-nucleotide:dimethylbenzimidazole phospho-D-ribosyltransferase | Nicotinate ribonucleotide + Dimethylbenzimidazole → H+ + Niacin + alpha-Ribazole 5'-phosphate | cytosol | 2.4.2.21 | - | -
alpha-ribazole 5-phosphate phosphatase | H2O + alpha-Ribazole 5'-phosphate → Phosphate + alpha-Ribazole | cytosol | 3.1.3.73 | - | -
sirohydrochlorin cobalt-lyase | 2 H+ + Cobalt-precorrin 2 → Co2+ + Sirohydrochlorin | cytosol | 4.99.1.3 | - | -